Urea cycle in Klebsiella oxytoca 10 5245
Subsystem of AGORA2 Klebsiella oxytoca 10 5245, a genome-scale metabolic model of Klebsiella oxytoca 10 5245, version 2.01. It holds 8 reactions and 9 genes.
Reactions are grouped by the subsystem they have in other AGORA2 strains.

1. N-acetylglutamate synthase, EC 2.3.1.1
   Acetyl-CoA + L-glutamate => N-acetyl-L-glutamate(2-) + CoA + H+  (cytoplasm)
   Genes: 883120.3.3840_1.peg

2. Acetylornithine deacetylase, reversible, EC 3.5.1.14, 3.5.1.16
   N(2)-acetyl-L-ornithine + H2O <=> Acetate + Ornithine  (cytoplasm)
   Genes: 883120.3.1655_10.peg or 883120.3.4517_8.peg or 883120.3.4595_14.peg

3. ornithine carbamoyltransferase, EC 2.1.3.3
   Carbamoyl phosphate + Ornithine <=> L-citrulline + H+ + phosphate  (cytoplasm)
   Genes: 883120.3.5497_21.peg

4. Ornithine Decarboxylase, EC 4.1.1.17
   H+ + Ornithine => CO2 + Putrescine  (cytoplasm)
   Genes: HMPREF9689_RS08365

5. Spermidine Synthase, EC 2.5.1.16
   S-Adenosylmethioninamine + Putrescine => 5-Methylthioadenosine + H+ + Spermidine  (cytoplasm)
   Genes: HMPREF9689_RS26510

6. N-acetyl-g-glutamyl-phosphate reductase, EC 1.2.1.38
   2-acetamido-5-oxopentanoate + NADP+ + phosphate <=> N-acetyl-L-gamma-glutamyl phosphate(3-) + H+ + NADPH  (cytoplasm)
   Genes: 883120.3.5075_5.peg

7. Arginase, EC 3.5.3.1
   L-arginine + H2O => Ornithine + Urea  (cytoplasm)
   Genes: HMPREF9689_RS18080

8. L-Glutamate 5-Semialdehyde Dehydratase (Spontaneous)
   L-Glutamate 5-semialdehyde => 1-Pyrroline-5-carboxylate + H2O + H+  (cytoplasm)

Genes: 883120.3.3840_1.peg, 883120.3.1655_10.peg, 883120.3.4517_8.peg, 883120.3.4595_14.peg, 883120.3.5075_5.peg, HMPREF9689_RS18080, 883120.3.5497_21.peg, HMPREF9689_RS08365, HMPREF9689_RS26510